Citrate cycle (TCA cycle) in an organism or community that the file does not name
Subsystem of FNEF8-bin_25_2 (celawson87/reverseEcology), a genome-scale metabolic model of an organism or community that the file does not name. It holds 11 reactions and 12 genes.
The model file names no subsystems; reactions are grouped by the subsystem or pathway that their identifiers have in BiGG, VMH, KEGG or MetaCyc, so a group may be only a fragment of its pathway.

reaction | equation | compartment | EC | gene rule | PMID
(S)-malate:NAD+ oxidoreductase | NAD + L-Malate ⇌ NADH + Oxaloacetate + H+ | cytosol | 1.1.1.299, 1.1.1.37 | FNEF8-bin_25_2_._CDS_._9011 or FNEF8-bin_25_2_._CDS_._6780 or FNEF8-bin_25_2_._CDS_._6780 | -
acetyl CoA oxaloacetate C acetyltransferase thioester hydrolysing | H2O + Acetyl-CoA + Oxaloacetate → CoA + H+ + Citrate | cytosol | 2.3.3.1, 2.3.3.16, 2.3.3.3 | FNEF8-bin_25_2_._CDS_._6184 or FNEF8-bin_25_2_._CDS_._9169 | -
citrate hydro lyase cis aconitate forming | Citrate ⇌ H2O + cis-Aconitate | cytosol | 4.2.1.3, 4.2.1.4 | FNEF8-bin_25_2_._CDS_._5521 or FNEF8-bin_25_2_._CDS_._5890 | -
isocitrate hydro lyase cis aconitate forming | Isocitrate ⇌ H2O + cis-Aconitate | cytosol | 4.2.1.3 | FNEF8-bin_25_2_._CDS_._5521 or FNEF8-bin_25_2_._CDS_._5890 | -
Succinate:CoA ligase (ADP-forming) | ATP + CoA + Succinate ⇌ ADP + Phosphate + Succinyl-CoA | cytosol | 6.2.1.5 | FNEF8-bin_25_2_._CDS_._9556 and FNEF8-bin_25_2_._CDS_._7590 | -
succinyl-CoA:enzyme N6-(dihydrolipoyl)lysine S-succinyltransferase | Succinyl-CoA + Dihydrolipoamide ⇌ CoA + S-Succinyldihydrolipoamide | cytosol | 2.3.1.61 | FNEF8-bin_25_2_._CDS_._7303 | -
3-Carboxy-1-hydroxypropyl-ThPP:lipoamde | Lipoamide + 3-Carboxy-1-hydroxypropyl-ThPP ⇌ TPP + S-Succinyldihydrolipoamide | cytosol | 1.2.4.2 | FNEF8-bin_25_2_._CDS_._7304 | -
2-Oxoglutarate:Thiamin diphosphate 2-oxidoreductase(decarboxylating | 2-Oxoglutarate + TPP + H+ → CO2 + 3-Carboxy-1-hydroxypropyl-ThPP | cytosol | 1.2.4.2 | FNEF8-bin_25_2_._CDS_._7304 | -
S malate hydro lyase fumarate forming | L-Malate ⇌ H2O + Fumarate | cytosol | 4.2.1.2 | FNEF8-bin_25_2_._CDS_._8861 | -
Isocitrate:NADP+ oxidoreductase (decarboxylating) | NADP + Isocitrate ⇌ NADPH + H+ + Oxalosuccinate | cytosol | 1.1.1.42 | FNEF8-bin_25_2_._CDS_._9127 | -
oxalosuccinate carboxy lyase 2 oxoglutarate forming | H+ + Oxalosuccinate → CO2 + 2-Oxoglutarate | cytosol | 1.1.1.42, 4.1.1.- | FNEF8-bin_25_2_._CDS_._9127 | -

Genes: FNEF8-bin_25_2_._CDS_._9127, FNEF8-bin_25_2_._CDS_._7304, FNEF8-bin_25_2_._CDS_._7303, FNEF8-bin_25_2_._CDS_._9011, FNEF8-bin_25_2_._CDS_._6780, FNEF8-bin_25_2_._CDS_._9556, FNEF8-bin_25_2_._CDS_._7590, FNEF8-bin_25_2_._CDS_._8861, FNEF8-bin_25_2_._CDS_._5521, FNEF8-bin_25_2_._CDS_._5890, FNEF8-bin_25_2_._CDS_._6184, FNEF8-bin_25_2_._CDS_._9169